One subsystem of AGORA2 Bacillus cereus m1293, a genome-scale metabolic model of Bacillus cereus m1293, version 2.01: 3 reactions and 2 genes.

1. S-Adenosyl-L-methionine: Avermectin B2b aglycone methyltransferase
   Avermectin B2b aglycone + S-Adenosyl-L-methionine ⇌ S-Adenosyl-L-homocysteine + Avermectin A2b aglycone + H+  (cytosol)
   Genes: BCERE0001_RS05785 or WP_000428849.1

2. S-Adenosyl-L-methionine: Avermectin B1a aglycone methyltransferase
   Avermectin B1a aglycone + S-Adenosyl-L-methionine ⇌ S-Adenosyl-L-homocysteine + Avermectin A1a aglycone + H+  (cytosol)
   Genes: WP_000428849.1 or BCERE0001_RS05785

3. S-Adenosyl-L-methionine:  Avermectin B1b aglycone methyltransferase
   Avermectin B1b aglycone + S-Adenosyl-L-methionine ⇌ S-Adenosyl-L-homocysteine + Avermectin A1b aglycone + H+  (cytosol)
   Genes: WP_000428849.1 or BCERE0001_RS05785

Subsystem: Biosynthesis of 12-, 14- and 16-membered macrolides